# Metabolic pathways - Drosophila simulans (part 2 of 11)
KEGG pathway dsi01100
Organism: Drosophila simulans (Eukaryotes > Animals > Insects > Diptera)
Derived from the reference map by orthology, which does not show that the pathway is active here.

Citrate cycle (TCA cycle, Krebs cycle) (module M00009, complete in this genome)
Step 4: 2-Oxoglutarate + Enzyme N6-(lipoyl)lysine => [Dihydrolipoyllysine-residue succinyltransferase] S-succinyldihydrolipoyllysine. 2-Oxoglutarate + Thiamin diphosphate <=> 3-Carboxy-1-hydroxypropyl-ThPP + CO2 (R00621, EC 1.2.4.2). Catalysed by 2-oxoglutarate dehydrogenase E1 component: Dsim_GD14681 (Dsimw501_GD14681), Dsim_GD17620 (Dsimw501_GD17620). Then: 3-Carboxy-1-hydroxypropyl-ThPP + Enzyme N6-(lipoyl)lysine <=> [Dihydrolipoyllysine-residue succinyltransferase] S-succinyldihydrolipoyllysine + Thiamin diphosphate (R03316, EC 1.2.4.2). Catalysed by 2-oxoglutarate dehydrogenase E1 component: Dsim_GD14681, Dsim_GD17620. Alternatively: 2-Oxoglutarate + Enzyme N6-(lipoyl)lysine <=> [Dihydrolipoyllysine-residue succinyltransferase] S-succinyldihydrolipoyllysine + CO2 (R01700, EC 1.2.4.2). Catalysed by 2-oxoglutarate dehydrogenase E1 component: Dsim_GD14681, Dsim_GD17620.
Step 5: [Dihydrolipoyllysine-residue succinyltransferase] S-succinyldihydrolipoyllysine => Succinyl-CoA + Enzyme N6-(dihydrolipoyl)lysine. Succinyl-CoA + Enzyme N6-(dihydrolipoyl)lysine <=> CoA + [Dihydrolipoyllysine-residue succinyltransferase] S-succinyldihydrolipoyllysine (R02570, EC 2.3.1.61). Catalysed by 2-oxoglutarate dehydrogenase E2 component (dihydrolipoamide succinyltransferase): Dsim_GD18745 (Dsimw501_GD18745).
Step 6: Enzyme N6-(dihydrolipoyl)lysine <=> Enzyme N6-(lipoyl)lysine. Enzyme N6-(dihydrolipoyl)lysine + NAD+ <=> Enzyme N6-(lipoyl)lysine + NADH + H+ (R07618, EC 1.8.1.4). Catalysed by dihydrolipoyl dehydrogenase: Dsim_GD14729 (Dsimw501_GD14729).
Step 7: Succinyl-CoA <=> Succinate. GTP + Succinate + CoA <=> GDP + Orthophosphate + Succinyl-CoA (R00432, EC 6.2.1.4). Catalysed by succinyl-CoA synthetase alpha subunit: Dsim_GD13780 (Dsimw501_GD13780), Dsim_GD28157 (Dsimw501_GD28157); succinyl-CoA synthetase beta subunit: Dsim_GD13190 (Dsimw501_GD13190), Dsim_GD18581 (Dsimw501_GD18581). Alternatively: ITP + Succinate + CoA <=> IDP + Orthophosphate + Succinyl-CoA (R00727, EC 6.2.1.4). Catalysed by succinyl-CoA synthetase alpha subunit: Dsim_GD13780, Dsim_GD28157; succinyl-CoA synthetase beta subunit: Dsim_GD13190, Dsim_GD18581.
Step 8: Succinate <=> Fumarate. Quinone + Succinate <=> Hydroquinone + Fumarate (R02164, EC 1.3.5.1). Catalysed by succinate dehydrogenase (ubiquinone) flavoprotein subunit: Dsim_GD12763 (Dsimw501_GD12763), Dsim_GD25325 (Dsimw501_GD25325); succinate dehydrogenase (ubiquinone) iron-sulfur subunit: Dsim_GD10425 (Dsimw501_GD10425), Dsim_GD17417 (Dsimw501_GD17417); succinate dehydrogenase (ubiquinone) cytochrome b560 subunit: Dsim_GD20679 (Dsimw501_GD20679), Dsim_GD20687 (Dsimw501_GD20687); succinate dehydrogenase (ubiquinone) membrane anchor subunit: Dsim_GD18356 (Dsimw501_GD18356).
Step 9: Fumarate <=> (S)-Malate. (S)-Malate <=> Fumarate + H2O (R01082, EC 4.2.1.2). Catalysed by fumarate hydratase, class II: Dsim_GD12804 (Dsimw501_GD12804), Dsim_GD28074 (Dsimw501_GD28074), Dsim_GD29135 (Dsimw501_GD29135), Dsim_GD29562 (Dsimw501_GD29562).
Step 10: (S)-Malate <=> Oxaloacetate. (S)-Malate + NAD+ <=> Oxaloacetate + NADH + H+ (R00342, EC 1.1.1.37). Catalysed by malate dehydrogenase: Dsim_GD22263 (Dsimw501_GD22263); malate dehydrogenase: Dsim_GD12684 (Dsimw501_GD12684), Dsim_GD14416 (Dsimw501_GD14416), Dsim_GD19217 (Dsimw501_GD19217).

Pentose phosphate pathway (Pentose phosphate cycle) (module M00004, complete in this genome)
Step 1: beta-D-Glucose 6-phosphate <=> D-Glucono-1,5-lactone 6-phosphate. beta-D-Glucose 6-phosphate + NADP+ <=> D-Glucono-1,5-lactone 6-phosphate + NADPH + H+ (R02736, EC 1.1.1.363, 1.1.1.49). Catalysed by glucose-6-phosphate 1-dehydrogenase: Dsim_GD12078 (Dsimw501_GD12078), Dsim_Zw (Dsimw501_GD24877). Alternatively: beta-D-Glucose 6-phosphate + NAD+ <=> D-Glucono-1,5-lactone 6-phosphate + NADH + H+ (R10907, EC 1.1.1.363). Catalysed by glucose-6-phosphate 1-dehydrogenase: Dsim_GD12078, Dsim_Zw.
Step 2: D-Glucono-1,5-lactone 6-phosphate <=> 6-Phospho-D-gluconate. D-Glucono-1,5-lactone 6-phosphate + H2O <=> 6-Phospho-D-gluconate (R02035, EC 3.1.1.31). Catalysed by 6-phosphogluconolactonase: Dsim_GD24783 (Dsimw501_GD24783).
Step 3: 6-Phospho-D-gluconate <=> D-Ribulose 5-phosphate. 6-Phospho-D-gluconate + NADP+ <=> D-Ribulose 5-phosphate + CO2 + NADPH + H+ (R01528, EC 1.1.1.44). Catalysed by 6-phosphogluconate dehydrogenase: Dsim_Pgd (Dsimw501_GD16588). Alternatively: 6-Phospho-D-gluconate + NAD+ <=> D-Ribulose 5-phosphate + CO2 + NADH + H+ (R10221, EC 1.1.1.343). Catalysed by 6-phosphogluconate dehydrogenase: Dsim_Pgd.
Step 4: D-Ribulose 5-phosphate <=> D-Xylulose 5-phosphate (R01529, EC 5.1.3.1). Catalysed by ribulose-phosphate 3-epimerase: Dsim_GD10239 (Dsimw501_GD10239).
Step 5: From the product of step 3: D-Ribulose 5-phosphate <=> D-Ribose 5-phosphate. D-Ribose 5-phosphate <=> D-Ribulose 5-phosphate (R01056, EC 5.3.1.6). Catalysed by ribose 5-phosphate isomerase A: Dsim_GD11753 (Dsimw501_GD11753).
Step 6: D-Ribose 5-phosphate + D-Xylulose 5-phosphate <=> Sedoheptulose 7-phosphate + D-Glyceraldehyde 3-phosphate. Sedoheptulose 7-phosphate + D-Glyceraldehyde 3-phosphate <=> D-Ribose 5-phosphate + D-Xylulose 5-phosphate (R01641, EC 2.2.1.1). Catalysed by transketolase: Dsim_GD12349 (Dsimw501_GD12349), Dsim_GD18560 (Dsimw501_GD18560).
Step 7: Sedoheptulose 7-phosphate + D-Glyceraldehyde 3-phosphate <=> D-Erythrose 4-phosphate + D-Fructose 6-phosphate (R08575, EC 2.2.1.2). Catalysed by transaldolase: Dsim_GD11811 (Dsimw501_GD11811).
Step 8: D-Erythrose 4-phosphate + D-Xylulose 5-phosphate <=> D-Fructose 6-phosphate + D-Glyceraldehyde 3-phosphate. D-Fructose 6-phosphate + D-Glyceraldehyde 3-phosphate <=> D-Erythrose 4-phosphate + D-Xylulose 5-phosphate (R01067, EC 2.2.1.1). Catalysed by transketolase: Dsim_GD12349, Dsim_GD18560.
Step 9: D-Fructose 6-phosphate <=> alpha-D-Glucose 6-phosphate. alpha-D-Glucose 6-phosphate <=> D-Fructose 6-phosphate (R13199, EC 5.3.1.9). Catalysed by glucose-6-phosphate isomerase: Dsim_GD28862 (Dsimw501_GD28862).
Step 10: alpha-D-Glucose 6-phosphate <=> beta-D-Glucose 6-phosphate (R02739, EC 5.1.3.15, 5.3.1.9). Catalysed by glucose-6-phosphate 1-epimerase: Dsim_GD22046 (Dsimw501_GD22046); glucose-6-phosphate isomerase: Dsim_GD28862.

Glycolysis (Embden-Meyerhof pathway), glucose => pyruvate (module M00001, complete in this genome)
Step 1: alpha-D-Glucose <=> alpha-D-Glucose 6-phosphate. ATP + alpha-D-Glucose <=> ADP + alpha-D-Glucose 6-phosphate (R01786, EC 2.7.1.1). Catalysed by hexokinase: Dsim_Hex-t1 (Dsimw501_GD21281), Dsim_Hex-t2 (Dsimw501_GD21282), Dsim_GD24777 (Dsimw501_GD24777), Dsim_GD25630 (Dsimw501_GD25630). Alternatively: alpha-D-Glucose + ADP <=> alpha-D-Glucose 6-phosphate + AMP (R09085, EC 2.7.1.147). Catalysed by ADP-dependent glucokinase: Dsim_GD14473 (Dsimw501_GD14473).
Step 2: alpha-D-Glucose 6-phosphate <=> D-Fructose 6-phosphate. Reaction R13199 (Dsim_GD28862), as in step 9 of module M00004.
Step 3: D-Fructose 6-phosphate <=> D-Fructose 1,6-bisphosphate. ATP + D-Fructose 6-phosphate <=> ADP + D-Fructose 1,6-bisphosphate (R00756, EC 2.7.1.11). Catalysed by 6-phosphofructokinase 1: Dsim_GD10715 (Dsimw501_GD10715).
Step 4: D-Fructose 1,6-bisphosphate <=> Glycerone phosphate + D-Glyceraldehyde 3-phosphate (R01068, EC 4.1.2.13). Catalysed by fructose-bisphosphate aldolase, class I: Dsim_GD18141 (Dsimw501_GD18141), Dsim_GD21278 (Dsimw501_GD21278).
Step 5: Glycerone phosphate <=> D-Glyceraldehyde 3-phosphate. D-Glyceraldehyde 3-phosphate <=> Glycerone phosphate (R01015, EC 5.3.1.1). Catalysed by triosephosphate isomerase (TIM): Dsim_Tpi (Dsimw501_GD17322).
Step 6: D-Glyceraldehyde 3-phosphate <=> 3-Phospho-D-glyceroyl phosphate. D-Glyceraldehyde 3-phosphate + Orthophosphate + NAD+ <=> 3-Phospho-D-glyceroyl phosphate + NADH + H+ (R01061, EC 1.2.1.12). Catalysed by glyceraldehyde 3-phosphate dehydrogenase (phosphorylating): Dsim_GD10219 (Dsimw501_GD10219), Dsim_GD17248 (Dsimw501_GD17248), Dsim_GD25506 (Dsimw501_GD25506).
Step 7: 3-Phospho-D-glyceroyl phosphate <=> 3-Phospho-D-glycerate. ATP + 3-Phospho-D-glycerate <=> ADP + 3-Phospho-D-glyceroyl phosphate (R01512, EC 2.7.2.3). Catalysed by phosphoglycerate kinase: Dsim_GD22810 (Dsimw501_GD22810), Dsim_GD22811 (Dsimw501_GD22811).
Step 8: 3-Phospho-D-glycerate <=> 2-Phospho-D-glycerate. 2-Phospho-D-glycerate <=> 3-Phospho-D-glycerate (R01518, EC 5.4.2.11). Catalysed by 2,3-bisphosphoglycerate-dependent phosphoglycerate mutase: Dsim_GD20588 (Dsimw501_GD20588), Dsim_GD20944 (Dsimw501_GD20944), Dsim_GD29597 (Dsimw501_GD29597).
Step 9: 2-Phospho-D-glycerate <=> Phosphoenolpyruvate. 2-Phospho-D-glycerate <=> Phosphoenolpyruvate + H2O (R00658, EC 4.2.1.11). Catalysed by enolase 1/2/3: Dsim_GD22899 (Dsimw501_GD22899).
Step 10: Phosphoenolpyruvate <=> Pyruvate. ATP + Pyruvate <=> ADP + Phosphoenolpyruvate (R00200, EC 2.7.1.40). Catalysed by pyruvate kinase: Dsim_GD12403 (Dsimw501_GD12403), Dsim_GD14986 (Dsimw501_GD14986), Dsim_GD20939 (Dsimw501_GD20939), Dsim_GD20940 (Dsimw501_GD20940), Dsim_GD23184 (Dsimw501_GD23184), Dsim_GD27201 (Dsimw501_GD27201).

De novo purine biosynthesis, PRPP + glutamine => IMP (module M00048, complete in this genome)
Step 1: 5-Phospho-alpha-D-ribose 1-diphosphate + L-Glutamine <=> 5-Phosphoribosylamine. 5-Phosphoribosylamine + Diphosphate + L-Glutamate <=> L-Glutamine + 5-Phospho-alpha-D-ribose 1-diphosphate + H2O (R01072, EC 2.4.2.14). Catalysed by amidophosphoribosyltransferase: Dsim_GD13106 (Dsimw501_GD13106), Dsim_GD19452 (Dsimw501_GD19452).
Step 2: 5-Phosphoribosylamine <=> 5'-Phosphoribosylglycinamide. ATP + 5-Phosphoribosylamine + Glycine <=> ADP + Orthophosphate + 5'-Phosphoribosylglycinamide (R04144, EC 6.3.4.13). Catalysed by phosphoribosylamine--glycine ligase / phosphoribosylglycinamide formyltransferase / phosphoribosylformylglycinamidine cyclo-ligase: Dsim_GD22518 (Dsimw501_GD22518).
Step 3: 5'-Phosphoribosylglycinamide <=> 5'-Phosphoribosyl-N-formylglycinamide. 10-Formyltetrahydrofolate + 5'-Phosphoribosylglycinamide <=> Tetrahydrofolate + 5'-Phosphoribosyl-N-formylglycinamide (R04325, EC 2.1.2.2). Catalysed by phosphoribosylamine--glycine ligase / phosphoribosylglycinamide formyltransferase / phosphoribosylformylglycinamidine cyclo-ligase: Dsim_GD22518.
Step 4: 5'-Phosphoribosyl-N-formylglycinamide <=> 2-(Formamido)-N1-(5'-phosphoribosyl)acetamidine. ATP + 5'-Phosphoribosyl-N-formylglycinamide + L-Glutamine + H2O <=> ADP + Orthophosphate + 2-(Formamido)-N1-(5'-phosphoribosyl)acetamidine + L-Glutamate (R04463, EC 6.3.5.3). Catalysed by phosphoribosylformylglycinamidine synthase: Dsim_GD22605 (Dsimw501_GD22605).
Step 5: 2-(Formamido)-N1-(5'-phosphoribosyl)acetamidine <=> Aminoimidazole ribotide. ATP + 2-(Formamido)-N1-(5'-phosphoribosyl)acetamidine <=> ADP + Orthophosphate + Aminoimidazole ribotide (R04208, EC 6.3.3.1). Catalysed by phosphoribosylamine--glycine ligase / phosphoribosylglycinamide formyltransferase / phosphoribosylformylglycinamidine cyclo-ligase: Dsim_GD22518.
Step 6: Aminoimidazole ribotide <=> 5-Carboxyamino-1-(5-phospho-D-ribosyl)imidazole. Reaction R07404. No gene is listed for this step.
Step 7: 5-Carboxyamino-1-(5-phospho-D-ribosyl)imidazole <=> 1-(5-Phospho-D-ribosyl)-5-amino-4-imidazolecarboxylate. Reaction R07405. No gene is listed for this step.
  Alternative to steps 6-7: Aminoimidazole ribotide <=> 1-(5-Phospho-D-ribosyl)-5-amino-4-imidazolecarboxylate. 1-(5-Phospho-D-ribosyl)-5-amino-4-imidazolecarboxylate <=> Aminoimidazole ribotide + CO2 (R04209, EC 4.1.1.21). Catalysed by phosphoribosylaminoimidazole carboxylase / phosphoribosylaminoimidazole-succinocarboxamide synthase: Dsim_GD15919 (Dsimw501_GD15919), Dsim_GD23841 (Dsimw501_GD23841).
Step 8: 1-(5-Phospho-D-ribosyl)-5-amino-4-imidazolecarboxylate <=> 1-(5'-Phosphoribosyl)-5-amino-4-(N-succinocarboxamide)-imidazole. ATP + 1-(5-Phospho-D-ribosyl)-5-amino-4-imidazolecarboxylate + L-Aspartate <=> ADP + Orthophosphate + 1-(5'-Phosphoribosyl)-5-amino-4-(N-succinocarboxamide)-imidazole (R04591, EC 6.3.2.6). Catalysed by phosphoribosylaminoimidazole carboxylase / phosphoribosylaminoimidazole-succinocarboxamide synthase: Dsim_GD15919, Dsim_GD23841.
Step 9: 1-(5'-Phosphoribosyl)-5-amino-4-(N-succinocarboxamide)-imidazole <=> 1-(5'-Phosphoribosyl)-5-amino-4-imidazolecarboxamide. 1-(5'-Phosphoribosyl)-5-amino-4-(N-succinocarboxamide)-imidazole <=> Fumarate + 1-(5'-Phosphoribosyl)-5-amino-4-imidazolecarboxamide (R04559, EC 4.3.2.2). Catalysed by adenylosuccinate lyase: Dsim_GD20259 (Dsimw501_GD20259).
Step 10: 1-(5'-Phosphoribosyl)-5-amino-4-imidazolecarboxamide <=> 1-(5'-Phosphoribosyl)-5-formamido-4-imidazolecarboxamide. 10-Formyltetrahydrofolate + 1-(5'-Phosphoribosyl)-5-amino-4-imidazolecarboxamide <=> Tetrahydrofolate + 1-(5'-Phosphoribosyl)-5-formamido-4-imidazolecarboxamide (R04560, EC 2.1.2.3). Catalysed by phosphoribosylaminoimidazolecarboxamide formyltransferase / IMP cyclohydrolase: Dsim_GD21142 (Dsimw501_GD21142).
Step 11: 1-(5'-Phosphoribosyl)-5-formamido-4-imidazolecarboxamide <=> IMP. IMP + H2O <=> 1-(5'-Phosphoribosyl)-5-formamido-4-imidazolecarboxamide (R01127, EC 3.5.4.10). Catalysed by phosphoribosylaminoimidazolecarboxamide formyltransferase / IMP cyclohydrolase: Dsim_GD21142.

Methionine salvage pathway (module M00034, complete in this genome)
Step 1: L-Methionine <=> S-Adenosyl-L-methionine. Orthophosphate + Diphosphate + S-Adenosyl-L-methionine <=> ATP + L-Methionine + H2O (R00177, EC 2.5.1.6). Catalysed by S-adenosylmethionine synthetase: Dsim_GD23001 (Dsimw501_GD23001).
Step 2: S-Adenosyl-L-methionine <=> S-Adenosylmethioninamine. S-Adenosyl-L-methionine + H+ <=> S-Adenosylmethioninamine + CO2 (R00178, EC 4.1.1.50). Catalysed by S-adenosylmethionine decarboxylase: Dsim_GD23679 (Dsimw501_GD23679).
Step 3: S-Adenosylmethioninamine <=> 5'-Methylthioadenosine. S-Adenosylmethioninamine + Putrescine <=> 5'-Methylthioadenosine + Spermidine (R01920, EC 2.5.1.16). Catalysed by spermidine synthase: Dsim_GD18634 (Dsimw501_GD18634).
Step 4: 5'-Methylthioadenosine <=> 5-Methylthio-D-ribose. Reaction R01401. No gene is listed for this step.
Step 5: 5-Methylthio-D-ribose <=> S-Methyl-5-thio-D-ribose 1-phosphate. Reaction R04143. No gene is listed for this step.
  Alternative to steps 4-5: 5'-Methylthioadenosine <=> S-Methyl-5-thio-D-ribose 1-phosphate. 5'-Methylthioadenosine + Orthophosphate <=> Adenine + S-Methyl-5-thio-D-ribose 1-phosphate (R01402, EC 2.4.2.28). Catalysed by 5'-methylthioadenosine phosphorylase: Dsim_GD11265 (Dsimw501_GD11265), Dsim_GD21159 (Dsimw501_GD21159).
Step 6: S-Methyl-5-thio-D-ribose 1-phosphate <=> S-Methyl-5-thio-D-ribulose 1-phosphate (R04420, EC 5.3.1.23). Catalysed by methylthioribose-1-phosphate isomerase: Dsim_GD16414 (Dsimw501_GD16414).
Step 7: S-Methyl-5-thio-D-ribulose 1-phosphate <=> 2,3-Diketo-5-methylthiopentyl-1-phosphate. S-Methyl-5-thio-D-ribulose 1-phosphate <=> 2,3-Diketo-5-methylthiopentyl-1-phosphate + H2O (R07392, EC 4.2.1.109). Catalysed by methylthioribulose-1-phosphate dehydratase: Dsim_GD17142 (Dsimw501_GD17142).
Step 8: 2,3-Diketo-5-methylthiopentyl-1-phosphate <=> 2-Hydroxy-3-keto-5-methylthiopentenyl-1-phosphate. Reaction R07393. No gene is listed for this step.
Step 9: 2-Hydroxy-3-keto-5-methylthiopentenyl-1-phosphate <=> 1,2-Dihydroxy-5-(methylthio)pent-1-en-3-one. Reaction R07394. No gene is listed for this step.
  Alternative to steps 8-9: 2,3-Diketo-5-methylthiopentyl-1-phosphate <=> 1,2-Dihydroxy-5-(methylthio)pent-1-en-3-one. 2,3-Diketo-5-methylthiopentyl-1-phosphate + H2O <=> 1,2-Dihydroxy-5-(methylthio)pent-1-en-3-one + Orthophosphate (R07395, EC 3.1.3.77). Catalysed by enolase-phosphatase E1: Dsim_GD19634 (Dsimw501_GD19634).
Step 10: 1,2-Dihydroxy-5-(methylthio)pent-1-en-3-one <=> 4-Methylthio-2-oxobutanoic acid. 1,2-Dihydroxy-5-(methylthio)pent-1-en-3-one + Oxygen <=> 4-Methylthio-2-oxobutanoic acid + Formate (R07364, EC 1.13.11.54). Catalysed by 1,2-dihydroxy-3-keto-5-methylthiopentene dioxygenase: Dsim_GD14255 (Dsimw501_GD14255).
Step 11: 4-Methylthio-2-oxobutanoic acid <=> L-Methionine. 4-Methylthio-2-oxobutanoic acid + L-Glutamate <=> L-Methionine + 2-Oxoglutarate (R07396, EC 2.6.1.5). Catalysed by tyrosine aminotransferase: Dsim_GD17166 (Dsimw501_GD17166).

Leucine degradation, leucine => acetoacetate + acetyl-CoA (module M00036, complete in this genome)
Step 1: L-Leucine <=> 4-Methyl-2-oxopentanoate. L-Leucine + 2-Oxoglutarate <=> 4-Methyl-2-oxopentanoate + L-Glutamate (R01090, EC 2.6.1.42). Catalysed by branched-chain amino acid aminotransferase: Dsim_GD17125 (Dsimw501_GD17125).
Step 2: 4-Methyl-2-oxopentanoate + Enzyme N6-(lipoyl)lysine => [Dihydrolipoyllysine-residue (2-methylpropanoyl)transferase] S-(3-methylbutanoyl)dihydrolipoyllysine. 4-Methyl-2-oxopentanoate + Thiamin diphosphate <=> 3-Methyl-1-hydroxybutyl-ThPP + CO2 (R07601, EC 1.2.4.4). Catalysed by 2-oxoisovalerate dehydrogenase E1 component subunit alpha: Dsim_GD18623 (Dsimw501_GD18623); 2-oxoisovalerate dehydrogenase E1 component subunit beta: Dsim_GD17911 (Dsimw501_GD17911). Then: 3-Methyl-1-hydroxybutyl-ThPP + Enzyme N6-(lipoyl)lysine <=> [Dihydrolipoyllysine-residue (2-methylpropanoyl)transferase] S-(3-methylbutanoyl)dihydrolipoyllysine + Thiamin diphosphate (R07602, EC 1.2.4.4). Catalysed by 2-oxoisovalerate dehydrogenase E1 component subunit alpha: Dsim_GD18623; 2-oxoisovalerate dehydrogenase E1 component subunit beta: Dsim_GD17911.
Step 3: [Dihydrolipoyllysine-residue (2-methylpropanoyl)transferase] S-(3-methylbutanoyl)dihydrolipoyllysine <=> 3-Methylbutanoyl-CoA + Enzyme N6-(dihydrolipoyl)lysine. 3-Methylbutanoyl-CoA + Enzyme N6-(dihydrolipoyl)lysine <=> CoA + [Dihydrolipoyllysine-residue (2-methylpropanoyl)transferase] S-(3-methylbutanoyl)dihydrolipoyllysine (R04097, EC 2.3.1.168). Catalysed by 2-oxoisovalerate dehydrogenase E2 component (dihydrolipoyl transacylase): Dsim_GD17193 (Dsimw501_GD17193).
Step 4: Enzyme N6-(dihydrolipoyl)lysine <=> Enzyme N6-(lipoyl)lysine. Reaction R07618 (Dsim_GD14729), as in step 6 of module M00009.
Step 5: From the product of step 3: 3-Methylbutanoyl-CoA <=> 3-Methylcrotonyl-CoA. 3-Methylbutanoyl-CoA + FAD <=> 3-Methylcrotonyl-CoA + FADH2 (R04095, EC 1.3.8.4, 1.3.8.7). Catalysed by acyl-CoA dehydrogenase: Dsim_GD14030; isovaleryl-CoA dehydrogenase: Dsim_GD12977 (Dsimw501_GD12977).
Step 6: 3-Methylcrotonyl-CoA <=> 3-Methylglutaconyl-CoA. ATP + 3-Methylcrotonyl-CoA + HCO3- <=> ADP + Orthophosphate + 3-Methylglutaconyl-CoA (R04138, EC 6.4.1.4). Catalysed by 3-methylcrotonyl-CoA carboxylase alpha subunit: Dsim_GD16261 (Dsimw501_GD16261); 3-methylcrotonyl-CoA carboxylase beta subunit: Dsim_GD10422 (Dsimw501_GD10422).
Step 7: 3-Methylglutaconyl-CoA <=> (S)-3-Hydroxy-3-methylglutaryl-CoA. (S)-3-Hydroxy-3-methylglutaryl-CoA <=> 3-Methylglutaconyl-CoA + H2O (R02085, EC 4.2.1.18). Catalysed by methylglutaconyl-CoA hydratase: Dsim_GD25824 (Dsimw501_GD25824).
Step 8: (S)-3-Hydroxy-3-methylglutaryl-CoA <=> Acetoacetate. (S)-3-Hydroxy-3-methylglutaryl-CoA <=> Acetyl-CoA + Acetoacetate (R01360, EC 4.1.3.4). Catalysed by hydroxymethylglutaryl-CoA lyase: Dsim_GD26827 (Dsimw501_GD26827).

Gluconeogenesis, oxaloacetate => fructose-6P (module M00003, complete in this genome)
Step 1: Oxaloacetate <=> Phosphoenolpyruvate. GTP + Oxaloacetate <=> GDP + Phosphoenolpyruvate + CO2 (R00431, EC 4.1.1.32). Catalysed by phosphoenolpyruvate carboxykinase (GTP): Dsim_GD11391 (Dsimw501_GD11391), Dsim_GD11392 (Dsimw501_GD11392). Alternatively: ITP + Oxaloacetate <=> IDP + Phosphoenolpyruvate + CO2 (R00726, EC 4.1.1.32). Catalysed by phosphoenolpyruvate carboxykinase (GTP): Dsim_GD11391, Dsim_GD11392.
Step 2: Phosphoenolpyruvate <=> 2-Phospho-D-glycerate. Reaction R00658 (Dsim_GD22899), as in step 9 of module M00001.
Step 3: 2-Phospho-D-glycerate <=> 3-Phospho-D-glycerate. Reaction R01518 (Dsim_GD20588, Dsim_GD20944, Dsim_GD29597), as in step 8 of module M00001.
Step 4: 3-Phospho-D-glycerate <=> 3-Phospho-D-glyceroyl phosphate. Reaction R01512 (Dsim_GD22810, Dsim_GD22811), as in step 7 of module M00001.
Step 5: 3-Phospho-D-glyceroyl phosphate <=> D-Glyceraldehyde 3-phosphate. Reaction R01061 (Dsim_GD10219, Dsim_GD17248, Dsim_GD25506), as in step 6 of module M00001.
Step 6: D-Glyceraldehyde 3-phosphate <=> Glycerone phosphate. Reaction R01015 (Dsim_Tpi), as in step 5 of module M00001.
Step 7: Glycerone phosphate + D-Glyceraldehyde 3-phosphate <=> D-Fructose 1,6-bisphosphate. Reaction R01068 (Dsim_GD18141, Dsim_GD21278), as in step 4 of module M00001.
Step 8: D-Fructose 1,6-bisphosphate <=> D-Fructose 6-phosphate. D-Fructose 1,6-bisphosphate + H2O <=> D-Fructose 6-phosphate + Orthophosphate (R00762, EC 3.1.3.11). Catalysed by fructose-1,6-bisphosphatase I: Dsim_GD21735 (Dsimw501_GD21735).

Adenine ribonucleotide degradation, AMP => Urate (module M00958, complete in this genome)
Step 1: AMP <=> IMP. AMP + H2O <=> IMP + Ammonia (R00181, EC 3.5.4.6). Catalysed by AMP deaminase: Dsim_GD26780 (Dsimw501_GD26780).
Step 2: IMP <=> Inosine. IMP + H2O <=> Inosine + Orthophosphate (R01126, EC 3.1.3.5). Catalysed by 5'-nucleotidase: Dsim_GD10747 (Dsimw501_GD10747), Dsim_GD15638 (Dsimw501_GD15638); 5'-nucleotidase: Dsim_GD11273 (Dsimw501_GD11273), Dsim_GD11274 (Dsimw501_GD11274), Dsim_GD11275 (Dsimw501_GD11275).
Step 3: From the substrate of step 1: AMP <=> Adenosine. AMP + H2O <=> Adenosine + Orthophosphate (R00183, EC 3.1.3.5). Catalysed by 5'-nucleotidase: Dsim_GD10747, Dsim_GD15638; 5'-nucleotidase: Dsim_GD11273, Dsim_GD11274, Dsim_GD11275.
Step 4: Adenosine <=> Inosine. Adenosine + H2O <=> Inosine + Ammonia (R01560, EC 3.5.4.4). Catalysed by adenosine deaminase CECR1: Dsim_GD12380 (Dsimw501_GD12380), Dsim_GD12381 (Dsimw501_GD12381), Dsim_GD12382 (Dsimw501_GD12382), Dsim_GD18924 (Dsimw501_GD18924), Dsim_GD20479 (Dsimw501_GD20479), Dsim_GD25667 (Dsimw501_GD25667).
Step 5: Inosine <=> Hypoxanthine. Inosine + Orthophosphate <=> Hypoxanthine + alpha-D-Ribose 1-phosphate (R01863, EC 2.4.2.1). Catalysed by purine-nucleoside phosphorylase: Dsim_GD13387 (Dsimw501_GD13387), Dsim_GD25021 (Dsimw501_GD25021).
Step 6: Hypoxanthine <=> Xanthine. Hypoxanthine + NAD+ + H2O <=> Xanthine + NADH + H+ (R01768, EC 1.17.1.4). Catalysed by xanthine dehydrogenase/oxidase: Dsim_ry (Dsimw501_GD18875), Dsim_GD20335 (Dsimw501_GD20335), Dsim_GD20336 (Dsimw501_GD20336), Dsim_GD20337 (Dsimw501_GD20337), Dsim_GD20338 (Dsimw501_GD20338). Alternatively: Hypoxanthine + Oxygen + H2O <=> Xanthine + Hydrogen peroxide (R01769, EC 1.17.3.2). Catalysed by xanthine dehydrogenase/oxidase: Dsim_ry, Dsim_GD20335, Dsim_GD20336, Dsim_GD20337, Dsim_GD20338.
Step 7: Xanthine <=> Urate. Xanthine + NAD+ + H2O <=> Urate + NADH + H+ (R02103, EC 1.17.1.4). Catalysed by xanthine dehydrogenase/oxidase: Dsim_ry, Dsim_GD20335, Dsim_GD20336, Dsim_GD20337, Dsim_GD20338. Alternatively: Xanthine + H2O + Oxygen <=> Urate + Hydrogen peroxide (R02107, EC 1.17.3.2). Catalysed by xanthine dehydrogenase/oxidase: Dsim_ry, Dsim_GD20335, Dsim_GD20336, Dsim_GD20337, Dsim_GD20338.

Deoxyribonucleotide biosynthesis, ADP/GDP/CDP/UDP => dATP/dGTP/dCTP/dUTP (module M00053, complete in this genome)
Step 1: ADP <=> dADP. dADP + Thioredoxin disulfide + H2O <=> Thioredoxin + ADP (R02017, EC 1.17.4.1). Catalysed by ribonucleoside-diphosphate reductase subunit M1: Dsim_GD22272 (Dsimw501_GD22272); ribonucleoside-diphosphate reductase subunit M2: Dsim_GD25870 (Dsimw501_GD25870).
Step 2: dADP <=> dATP. ATP + dADP <=> ADP + dATP (R01137, EC 2.7.4.6). Catalysed by nucleoside-diphosphate kinase: Dsim_GD16337 (Dsimw501_GD16337), Dsim_GD16785 (Dsimw501_GD16785), Dsim_GD17175 (Dsimw501_GD17175), Dsim_GD18638 (Dsimw501_GD18638).
Step 3: New starting compound: GDP <=> dGDP. dGDP + Thioredoxin disulfide + H2O <=> GDP + Thioredoxin (R02019, EC 1.17.4.1). Catalysed by ribonucleoside-diphosphate reductase subunit M1: Dsim_GD22272; ribonucleoside-diphosphate reductase subunit M2: Dsim_GD25870.
Step 4: dGDP <=> dGTP. ATP + dGDP <=> ADP + dGTP (R01857, EC 2.7.4.6). Catalysed by nucleoside-diphosphate kinase: Dsim_GD16337, Dsim_GD16785, Dsim_GD17175, Dsim_GD18638.
Step 5: New starting compound: CDP <=> dCDP. dCDP + Thioredoxin disulfide + H2O <=> Thioredoxin + CDP (R02024, EC 1.17.4.1). Catalysed by ribonucleoside-diphosphate reductase subunit M1: Dsim_GD22272; ribonucleoside-diphosphate reductase subunit M2: Dsim_GD25870.
Step 6: dCDP <=> dCTP. ATP + dCDP <=> ADP + dCTP (R02326, EC 2.7.4.6). Catalysed by nucleoside-diphosphate kinase: Dsim_GD16337, Dsim_GD16785, Dsim_GD17175, Dsim_GD18638.
Step 7: New starting compound: UDP <=> dUDP. dUDP + Thioredoxin disulfide + H2O <=> Thioredoxin + UDP (R02018, EC 1.17.4.1). Catalysed by ribonucleoside-diphosphate reductase subunit M1: Dsim_GD22272; ribonucleoside-diphosphate reductase subunit M2: Dsim_GD25870.
Step 8: dUDP <=> dUTP. ATP + dUDP <=> ADP + dUTP (R02331, EC 2.7.4.6). Catalysed by nucleoside-diphosphate kinase: Dsim_GD16337, Dsim_GD16785, Dsim_GD17175, Dsim_GD18638.

Glucuronate pathway (uronate pathway) (module M00014, complete in this genome)
Step 1: UDP-glucose <=> UDP-glucuronate. UDP-glucose + H2O + 2 NAD+ <=> UDP-glucuronate + 2 NADH + 2 H+ (R00286, EC 1.1.1.22). Catalysed by UDPglucose 6-dehydrogenase: Dsim_GD13103 (Dsimw501_GD13103).
Step 2: UDP-glucuronate <=> beta-D-Glucuronoside. UDP-glucuronate + ROH <=> UDP + beta-D-Glucuronoside (R01383, EC 2.4.1.17). Catalysed by glucuronosyltransferase: Dsim_GD12034 (Dsimw501_GD12034), Dsim_GD12307 (Dsimw501_GD12307), Dsim_GD16447 (Dsimw501_GD16447), Dsim_GD18734 (Dsimw501_GD18734), Dsim_GD18859 (Dsimw501_GD18859), Dsim_GD19978 (Dsimw501_GD19978), Dsim_GD20543 (Dsimw501_GD20543), Dsim_GD20680 (Dsimw501_GD20680), Dsim_GD20681 (Dsimw501_GD20681), Dsim_GD20683 (Dsimw501_GD20683), Dsim_GD20684 (Dsimw501_GD20684), Dsim_GD20686 (Dsimw501_GD20686), Dsim_GD21706 (Dsimw501_GD21706), Dsim_GD23245 (Dsimw501_GD23245), Dsim_GD23396 (Dsimw501_GD23396), Dsim_GD23454 (Dsimw501_GD23454), Dsim_GD24083 (Dsimw501_GD24083), Dsim_GD24084 (Dsimw501_GD24084), Dsim_GD24158 (Dsimw501_GD24158), Dsim_GD24159 (Dsimw501_GD24159), Dsim_GD24160 (Dsimw501_GD24160), Dsim_GD25117 (Dsimw501_GD25117), Dsim_GD25217 (Dsimw501_GD25217), Dsim_GD25218 (Dsimw501_GD25218), Dsim_GD25513 (Dsimw501_GD25513), Dsim_GD27744 (Dsimw501_GD27744), Dsim_GD29191 (Dsimw501_GD29191).
Step 3: beta-D-Glucuronoside <=> D-Glucuronate. H2O + beta-D-Glucuronoside <=> D-Glucuronate + Alcohol (R01478, EC 3.2.1.31). Catalysed by beta-glucuronidase: Dsim_GD25338 (Dsimw501_GD25338), Dsim_GD28077 (Dsimw501_GD28077).
Step 4: D-Glucuronate <=> L-Gulonate. L-Gulonate + NADP+ <=> D-Glucuronate + NADPH + H+ (R01481, EC 1.1.1.2). Catalysed by alcohol dehydrogenase (NADP+): Dsim_GD19441 (Dsimw501_GD19441).
Step 5: L-Gulonate <=> 3-Dehydro-L-gulonate. L-Gulonate + NAD+ <=> 3-Dehydro-L-gulonate + NADH + H+ (R02640, EC 1.1.1.45). Catalysed by L-gulonate 3-dehydrogenase: Dsim_GD11066 (Dsimw501_GD11066), Dsim_GD24495 (Dsimw501_GD24495).
Step 6: 3-Dehydro-L-gulonate <=> L-Xylulose. Reaction R01905. No gene is listed for this step.
Step 7: L-Xylulose <=> Xylitol. Xylitol + NADP+ <=> L-Xylulose + NADPH + H+ (R01904, EC 1.1.1.10). Catalysed by L-xylulose reductase: Dsim_GD24467 (Dsimw501_GD24467).
Step 8: Xylitol <=> D-Xylulose. Xylitol + NAD+ <=> D-Xylulose + NADH + H+ (R01896, EC 1.1.1.14). Catalysed by L-iditol 2-dehydrogenase: Dsim_GD18723 (Dsimw501_GD18723), Dsim_GD19902 (Dsimw501_GD19902).
Step 9: D-Xylulose <=> D-Xylulose 5-phosphate. ATP + D-Xylulose <=> ADP + D-Xylulose 5-phosphate (R01639, EC 2.7.1.17). Catalysed by xylulokinase: Dsim_GD19126 (Dsimw501_GD19126).

beta-Oxidation, peroxisome, VLCFA (module M00861, complete in this genome)
Step 1: (6Z,9Z,12Z,15Z,18Z,21Z)-Tetracosahexaenoyl-CoA => (2E,6Z,9Z,12Z,15Z,18Z,21Z)-Tetracosaheptaenoyl-CoA. (6Z,9Z,12Z,15Z,18Z,21Z)-Tetracosahexaenoyl-CoA + Oxygen <=> (2E,6Z,9Z,12Z,15Z,18Z,21Z)-Tetracosaheptaenoyl-CoA + Hydrogen peroxide (R07934, EC 1.3.3.6). Catalysed by acyl-CoA oxidase: Dsim_GD11316, Dsim_GD11593, Dsim_GD11595, Dsim_GD16824, Dsim_GD21764, Dsim_GD22578.
Step 2: (2E,6Z,9Z,12Z,15Z,18Z,21Z)-Tetracosaheptaenoyl-CoA => (3R,6Z,9Z,12Z,15Z,18Z,21Z)-3-Hydroxytetracosahexaenoyl-CoA. (3R,6Z,9Z,12Z,15Z,18Z,21Z)-3-Hydroxytetracosahexaenoyl-CoA <=> (2E,6Z,9Z,12Z,15Z,18Z,21Z)-Tetracosaheptaenoyl-CoA + H2O (R07935, EC 4.2.1.119). Catalysed by (3R)-3-hydroxyacyl-CoA dehydrogenase / 3a,7a,12a-trihydroxy-5b-cholest-24-enoyl-CoA hydratase / enoyl-CoA hydratase 2: Dsim_GD29376 (Dsimw501_GD29376).
